One subsystem of Path2Models BMID000000142453, a genome-scale metabolic model of Alteromonas macleodii (strain Black Sea 11): 22 reactions and 24 genes.
The model assigns no subsystems; reactions are grouped by the KEGG pathway of their KEGG reaction, so a group may be only a fragment of its pathway. Arrows are two-way because the pipeline did not curate directions.

1. 10-Formyltetrahydrofolate:L-methionyl-tRNA N-formyltransferase, EC 2.1.2.9
   (6S)-5,6,7,8-tetrahydrofolate + N-formylmethionyl-tRNA(fMet) <=> 10-formyltetrahydrofolate(2-) + Met-tRNA(Met)  (intracellular)
   Genes: AMBLS11_00105

2. L-Methionine:tRNAMet ligase (AMP-forming), EC 6.1.1.10
   H(+) + diphosphate(3-) + AMP + Met-tRNA(Met) <=> ATP + L-methionine zwitterion + tRNA(Met)  (intracellular)
   Genes: AMBLS11_11325

3. L-glutamate:tRNA(Glu) ligase (AMP-forming), EC 6.1.1.17, 6.1.1.24
   ATP + L-glutamate + tRNA(Glu) <=> diphosphate(3-) + AMP + L-glutamyl-tRNA(Glu)  (intracellular)
   Genes: AMBLS11_06430

4. L-Isoleucine:tRNA(Ile) ligase (AMP-forming), EC 6.1.1.5
   H(+) + diphosphate(3-) + AMP + L-isoleucyl-tRNA(Ile) <=> L-isoleucine zwitterion + ATP + tRNA(Ile)  (intracellular)
   Genes: AMBLS11_12660

5. L-Asparagine:tRNA(Asn) ligase (AMP-forming), EC 6.1.1.22
   H(+) + diphosphate(3-) + AMP + Asn-tRNA(Asn) <=> L-asparagine zwitterion + ATP + tRNA(Asn)  (intracellular)
   Genes: AMBLS11_06295

6. L-Histidine:tRNA(His) ligase (AMP-forming), EC 6.1.1.21
   H(+) + diphosphate(3-) + AMP + L-histidyl-tRNA(His) <=> L-histidine zwitterion + ATP + tRNA(His)  (intracellular)
   Genes: AMBLS11_12850

7. L-Phenylalanine:tRNA(Ala) ligase (AMP-forming), EC 6.1.1.20
   H(+) + diphosphate(3-) + AMP + L-phenylalanyl-tRNA(Phe) <=> ATP + tRNA(Phe) + L-phenylalanine  (intracellular)
   Genes: AMBLS11_07490 or AMBLS11_07495

8. L-Arginine:tRNA(Arg) ligase (AMP-forming), EC 6.1.1.19
   2 H(+) + diphosphate(3-) + AMP + Arg-tRNA(Arg) <=> ATP + L-argininium(1+) + tRNA(Arg)  (intracellular)
   Genes: AMBLS11_05445

9. L-Glutamine:tRNA(Gln) ligase (AMP-forming), EC 6.1.1.18
   H(+) + diphosphate(3-) + AMP + Gln-tRNA(Gln) <=> ATP + L-glutamine zwitterion + tRNA(Gln)  (intracellular)
   Genes: AMBLS11_08995

10. L-Cysteine:tRNA(Cys) ligase (AMP-forming), EC 6.1.1.16
   H(+) + ATP + L-cysteine zwitterion + tRNA(Cys) <=> diphosphate(3-) + AMP + L-cysteinyl-tRNA(Cys)  (intracellular)
   Genes: AMBLS11_11360

11. glycine:tRNA(Gly) ligase (AMP-forming), EC 6.1.1.14
   H(+) + diphosphate(3-) + AMP + glycyl-tRNA(Gly) <=> glycine + ATP + tRNA(Gly)  (intracellular)
   Genes: AMBLS11_00030 or AMBLS11_00035

12. L-Aspartate:tRNA(Asp) ligase (AMP-forming), EC 6.1.1.12, 6.1.1.23
   ATP + L-aspartate(1-) + tRNA(Asp) <=> diphosphate(3-) + AMP + L-aspartyl-tRNA(Asn)  (intracellular)
   Genes: AMBLS11_06105

13. L-Serine:tRNA(Ser) ligase (AMP-forming), EC 6.1.1.11
   H(+) + diphosphate(3-) + AMP + L-seryl-tRNA(Ser) <=> ATP + L-serine + tRNA(Ser)  (intracellular)
   Genes: AMBLS11_09815

14. L-serine:tRNASec ligase (AMP-forming), EC 6.1.1.11
   H(+) + ATP + L-serine + tRNA(Sec) <=> diphosphate(3-) + AMP + L-seryl-tRNA(Sec)  (intracellular)
   Genes: AMBLS11_09815

15. L-Valine:tRNAVal ligase (AMP-forming), EC 6.1.1.9
   H(+) + diphosphate(3-) + AMP + L-valyl-tRNA(Val) <=> L-valine zwitterion + ATP + tRNA(Val)  (intracellular)
   Genes: AMBLS11_14910

16. L-Alanine:tRNA(Ala) ligase (AMP-forming), EC 6.1.1.7
   H(+) + diphosphate(3-) + AMP + Ala-tRNA(Ala) <=> ATP + L-alanine zwitterion + tRNA(Ala)  (intracellular)
   Genes: AMBLS11_05170

17. L-Lysine:tRNALys ligase (AMP-forming), EC 6.1.1.6
   H(+) + ATP + L-lysinium(1+) + MNXM95609 <=> diphosphate(3-) + AMP + L-lysyl-tRNA(Lys)  (intracellular)
   Genes: AMBLS11_02890 or AMBLS11_05530

18. L-Leucine:tRNA(Leu) ligase (AMP-forming), EC 6.1.1.4
   H(+) + diphosphate(3-) + AMP + Leu-tRNA(Leu) <=> L-leucine zwitterion + ATP + tRNA(Leu)  (intracellular)
   Genes: AMBLS11_08495

19. L-Threonine:tRNA(Thr) ligase (AMP-forming), EC 6.1.1.3
   H(+) + diphosphate(3-) + AMP + L-threonyl-tRNA(Thr) <=> L-threonine zwitterion + ATP + tRNA(Thr)  (intracellular)
   Genes: AMBLS11_07310

20. L-Tryptophan -tRNA(Trp) ligase (AMP-forming), EC 6.1.1.2
   H(+) + diphosphate(3-) + AMP + L-tryptophyl-tRNA(Trp) <=> ATP + tRNA(Trp) + L-tryptophan zwitterion  (intracellular)
   Genes: AMBLS11_01970

21. L-Tyrosine:tRNA(Tyr) ligase (AMP-forming), EC 6.1.1.1
   H(+) + diphosphate(3-) + AMP + L-tyrosyl-tRNA(Tyr) <=> ATP + L-tyrosine zwitterion + tRNA(Tyr)  (intracellular)
   Genes: AMBLS11_14690

22. L-proline:tRNA(Pro) ligase (AMP-forming), EC 6.1.1.15
   H(+) + diphosphate(3-) + AMP + L-prolyl-tRNA(Pro) <=> L-proline + ATP + tRNA(Pro)  (intracellular)
   Genes: AMBLS11_12765

Genes: AMBLS11_00105, AMBLS11_06430, AMBLS11_12660, AMBLS11_06295, AMBLS11_12850, AMBLS11_07490, AMBLS11_07495, AMBLS11_05445, AMBLS11_08995, AMBLS11_11360, AMBLS11_00030, AMBLS11_00035, AMBLS11_06105, AMBLS11_09815, AMBLS11_11325, AMBLS11_14910, AMBLS11_05170, AMBLS11_02890, AMBLS11_05530, AMBLS11_08495, AMBLS11_07310, AMBLS11_01970, AMBLS11_14690, AMBLS11_12765

Subsystem: Aminoacyl-tRNA biosynthesis